One subsystem of Lactobacillus salivarius strain KLW003 (Tjmoutinho/Lactobacillus), a genome-scale metabolic model of Ligilactobacillus salivarius: 3 reactions and 6 genes.
The model file names no subsystems; reactions are grouped by the subsystem or pathway that their identifiers have in BiGG, VMH, KEGG or MetaCyc, so a group may be only a fragment of its pathway.

1. glycerol:NAD+ 2-oxidoreductase, EC 1.1.1.6
   NAD + Glycerol ⇌ NADH + H+ + Glycerone  (cytosol)
   Genes: 1624__SBML_DOT^SBML_DOT__peg_._59 or 1624__SBML_DOT^SBML_DOT__peg_._59

2. ATP:glycerol 3-phosphotransferase, EC 2.7.1.30
   ATP + Glycerol ⇌ ADP + H+ + Glycerol-3-phosphate  (cytosol)
   Genes: 1624__SBML_DOT^SBML_DOT__peg_._241

3. Glycerol:NAD+ oxidoreductase, EC 1.1.1.-, 1.1.1.1, 1.1.1.21
   NAD + Glycerol ⇌ NADH + H+ + D-Glyceraldehyde  (cytosol)
   Genes: 1624__SBML_DOT^SBML_DOT__peg_._1525 or 1624__SBML_DOT^SBML_DOT__peg_._200 or 1624__SBML_DOT^SBML_DOT__peg_._294 or 1624__SBML_DOT^SBML_DOT__peg_._362

Subsystem: Glycerolipid metabolism